A KEGG organism pathway
Organism: Corynebacterium diphtheriae INCA 402 (Prokaryotes > Bacteria > Actinomycetota > Corynebacterium)
The steps and any description are KEGG's general ones. This genome's genes are matched to them by orthology.

Reaction sequence 1:
Step 1: beta-D-Glucose 6-phosphate <=> D-Glucono-1,5-lactone 6-phosphate. beta-D-Glucose 6-phosphate + NADP+ <=> D-Glucono-1,5-lactone 6-phosphate + NADPH + H+ (R02736, EC 1.1.1.363, 1.1.1.49). Catalysed by glucose-6-phosphate 1-dehydrogenase: zwf (CDB402_1208). Alternatively: beta-D-Glucose 6-phosphate + NAD+ <=> D-Glucono-1,5-lactone 6-phosphate + NADH + H+ (R10907, EC 1.1.1.363). Catalysed by glucose-6-phosphate 1-dehydrogenase: zwf.
Step 2: D-Glucono-1,5-lactone 6-phosphate <=> 6-Phospho-D-gluconate. D-Glucono-1,5-lactone 6-phosphate + H2O <=> 6-Phospho-D-gluconate (R02035, EC 3.1.1.31). Catalysed by 6-phosphogluconolactonase: pgl (CDB402_1210).
Step 3: 6-Phospho-D-gluconate <=> D-Ribulose 5-phosphate. 6-Phospho-D-gluconate + NADP+ <=> D-Ribulose 5-phosphate + CO2 + NADPH + H+ (R01528, EC 1.1.1.44). Catalysed by 6-phosphogluconate dehydrogenase: gnd (CDB402_1122). Alternatively: 6-Phospho-D-gluconate + NAD+ <=> D-Ribulose 5-phosphate + CO2 + NADH + H+ (R10221, EC 1.1.1.343). Catalysed by 6-phosphogluconate dehydrogenase: gnd.
Step 4: D-Ribulose 5-phosphate <=> D-Xylulose 5-phosphate (R01529, EC 5.1.3.1). Catalysed by ribulose-phosphate 3-epimerase: rpe (CDB402_1224).
Step 5: From the product of step 3: D-Ribulose 5-phosphate <=> D-Ribose 5-phosphate. D-Ribose 5-phosphate <=> D-Ribulose 5-phosphate (R01056, EC 5.3.1.6). Catalysed by ribose 5-phosphate isomerase B: rpi (CDB402_1684).
Step 6: D-Ribose 5-phosphate + D-Xylulose 5-phosphate <=> Sedoheptulose 7-phosphate + D-Glyceraldehyde 3-phosphate. Sedoheptulose 7-phosphate + D-Glyceraldehyde 3-phosphate <=> D-Ribose 5-phosphate + D-Xylulose 5-phosphate (R01641, EC 2.2.1.1). Catalysed by transketolase: tkt (CDB402_1206).
Step 7: Sedoheptulose 7-phosphate + D-Glyceraldehyde 3-phosphate <=> D-Erythrose 4-phosphate + D-Fructose 6-phosphate (R08575, EC 2.2.1.2). Catalysed by transaldolase: tal (CDB402_1207).
Step 8: D-Erythrose 4-phosphate + D-Xylulose 5-phosphate <=> D-Fructose 6-phosphate + D-Glyceraldehyde 3-phosphate. D-Fructose 6-phosphate + D-Glyceraldehyde 3-phosphate <=> D-Erythrose 4-phosphate + D-Xylulose 5-phosphate (R01067, EC 2.2.1.1). Catalysed by transketolase: tkt.
Step 9: D-Fructose 6-phosphate <=> alpha-D-Glucose 6-phosphate. alpha-D-Glucose 6-phosphate <=> D-Fructose 6-phosphate (R13199, EC 5.3.1.9). Catalysed by glucose-6-phosphate isomerase: pgi (CDB402_0719).
Step 10: alpha-D-Glucose 6-phosphate <=> beta-D-Glucose 6-phosphate (R02739, EC 5.1.3.15, 5.3.1.9). Catalysed by glucose-6-phosphate 1-epimerase: CDB402_2203; glucose-6-phosphate isomerase: pgi.

Reaction sequence 2:
Step 1: Acetyl-CoA <=> Acetyl phosphate. Acetyl-CoA + Orthophosphate <=> CoA + Acetyl phosphate (R00230, EC 2.3.1.8). Catalysed by phosphate acetyltransferase: pta (CDB402_1910).
Step 2: Acetyl phosphate <=> Acetate. ATP + Acetate <=> ADP + Acetyl phosphate (R00315, EC 2.7.2.1). Catalysed by acetate kinase: ackA (CDB402_1909).

Reaction sequence 3:
Step 1: Phosphoenolpyruvate + CO2 <=> Oxaloacetate. Orthophosphate + Oxaloacetate <=> H2O + Phosphoenolpyruvate + CO2 (R00345, EC 4.1.1.31). Catalysed by phosphoenolpyruvate carboxylase: ppc (CDB402_0997).
Step 2: Oxaloacetate <=> (S)-Malate. (S)-Malate + NAD+ <=> Oxaloacetate + NADH + H+ (R00342, EC 1.1.1.37). Catalysed by malate dehydrogenase: mdh (CDB402_1675).

Reaction sequence 4 (genes listed for only part of it):
Step 1: CO2 + D-Ribulose 1,5-bisphosphate <=> 3-Phospho-D-glycerate. Reaction R00024. No gene is listed for this step.
Step 2: 3-Phospho-D-glycerate <=> 3-Phospho-D-glyceroyl phosphate. ATP + 3-Phospho-D-glycerate <=> ADP + 3-Phospho-D-glyceroyl phosphate (R01512, EC 2.7.2.3). Catalysed by phosphoglycerate kinase: pgk (CDB402_1213).
Step 3: 3-Phospho-D-glyceroyl phosphate <=> D-Glyceraldehyde 3-phosphate. D-Glyceraldehyde 3-phosphate + Orthophosphate + NAD+ <=> 3-Phospho-D-glyceroyl phosphate + NADH + H+ (R01061, EC 1.2.1.12). Catalysed by glyceraldehyde 3-phosphate dehydrogenase (phosphorylating): gapB (CDB402_0773), gapA (CDB402_1214).
Step 4: D-Glyceraldehyde 3-phosphate <=> Glycerone phosphate (R01015, EC 5.3.1.1). Catalysed by triosephosphate isomerase (TIM): tpi (CDB402_1212).
Step 5: D-Glyceraldehyde 3-phosphate + Glycerone phosphate <=> D-Fructose 1,6-bisphosphate. D-Fructose 1,6-bisphosphate <=> Glycerone phosphate + D-Glyceraldehyde 3-phosphate (R01068, EC 4.1.2.13). Catalysed by fructose-bisphosphate aldolase, class II: fda (CDB402_1948).
Step 6: D-Fructose 1,6-bisphosphate <=> D-Fructose 6-phosphate. D-Fructose 1,6-bisphosphate + H2O <=> D-Fructose 6-phosphate + Orthophosphate (R00762, EC 3.1.3.11). Catalysed by fructose-1,6-bisphosphatase II: fbp (CDB402_0817).
Step 7: D-Fructose 6-phosphate + D-Glyceraldehyde 3-phosphate <=> D-Erythrose 4-phosphate + D-Xylulose 5-phosphate. Reaction R01067 (tkt), as in step 8 of reaction sequence 1.
Step 8: D-Erythrose 4-phosphate + Glycerone phosphate <=> Sedoheptulose 1,7-bisphosphate. Sedoheptulose 1,7-bisphosphate <=> Glycerone phosphate + D-Erythrose 4-phosphate (R01829, EC 4.1.2.13). Catalysed by fructose-bisphosphate aldolase, class II: fda.
Step 9: From the product of step 7: D-Erythrose 4-phosphate + D-Fructose 6-phosphate <=> Sedoheptulose 7-phosphate + D-Glyceraldehyde 3-phosphate. Reaction R08575 (tal), as in step 7 of reaction sequence 1.
Step 10: From the product of step 8: Sedoheptulose 1,7-bisphosphate <=> Sedoheptulose 7-phosphate. Reaction R01845. No gene is listed for this step.
Step 11: Sedoheptulose 7-phosphate + D-Glyceraldehyde 3-phosphate <=> D-Ribose 5-phosphate + D-Xylulose 5-phosphate. Reaction R01641 (tkt), as in step 6 of reaction sequence 1.
Step 12: D-Ribose 5-phosphate <=> D-Ribulose 5-phosphate. Reaction R01056 (rpi), as in step 5 of reaction sequence 1.
Step 13: From the product of step 11: D-Xylulose 5-phosphate <=> D-Ribulose 5-phosphate. Reaction R01529 (rpe), as in step 4 of reaction sequence 1.
Step 14: D-Ribulose 5-phosphate <=> D-Ribulose 1,5-bisphosphate. Reaction R01523. No gene is listed for this step.

Reaction sequence 5 (genes listed for only part of it):
Step 1: Acetyl-CoA <=> Pyruvate. Reaction R01196 or R10866. No gene is listed for this step.
Step 2: Pyruvate <=> Phosphoenolpyruvate. Reaction R00199 or R00206. No gene is listed for this step.
Step 3: Phosphoenolpyruvate <=> Oxaloacetate. Reaction R00345 (ppc), as in step 1 of reaction sequence 3.
Alternative to steps 2-3: Pyruvate <=> Oxaloacetate. ATP + Pyruvate + HCO3- <=> ADP + Orthophosphate + Oxaloacetate (R00344, EC 6.4.1.1). Catalysed by pyruvate carboxylase: pyc (CDB402_0561).
Step 4: Oxaloacetate <=> (S)-Malate. Reaction R00342 (mdh), as in step 2 of reaction sequence 3.
Step 5: (S)-Malate <=> Fumarate. (S)-Malate <=> Fumarate + H2O (R01082, EC 4.2.1.2). Catalysed by fumarate hydratase, class II: fum (CDB402_0816).
Step 6: Fumarate <=> Succinate. Quinone + Succinate <=> Hydroquinone + Fumarate (R02164, EC 1.3.5.1). Catalysed by succinate dehydrogenase flavoprotein subunit: sdhA (CDB402_0287); succinate dehydrogenase iron-sulfur subunit: sdhC (CDB402_0288); succinate dehydrogenase cytochrome b subunit: sdhB (CDB402_0286).
Step 7: Succinate <=> Succinyl-CoA. Reaction R00405. No gene is listed for this step.
Step 8: Succinyl-CoA <=> 2-Oxoglutarate. Reaction R01197. No gene is listed for this step.
Step 9: 2-Oxoglutarate <=> Isocitrate. Isocitrate + NADP+ <=> 2-Oxoglutarate + CO2 + NADPH + H+ (R00267, EC 1.1.1.42). Catalysed by isocitrate dehydrogenase: icd (CDB402_0543).
Step 10: Isocitrate <=> cis-Aconitate. Isocitrate <=> cis-Aconitate + H2O (R01900, EC 4.2.1.3). Catalysed by aconitate hydratase: acn (CDB402_1188).
Step 11: cis-Aconitate <=> Citrate. Citrate <=> cis-Aconitate + H2O (R01325, EC 4.2.1.3). Catalysed by aconitate hydratase: acn.
Step 12: Citrate <=> (3S)-Citryl-CoA. Reaction R01322. No gene is listed for this step.
Step 13: (3S)-Citryl-CoA <=> Oxaloacetate + Acetyl-CoA. Reaction R00354. No gene is listed for this step.

Reaction sequence 6 (genes listed for only part of it):
Step 1: Oxaloacetate + Propanoyl-CoA <=> 2-Methylcitrate. Reaction R00931. No gene is listed for this step.
Step 2: 2-Methylcitrate <=> 2-Methyl-trans-aconitate. Reaction R11263. No gene is listed for this step.
Step 3: 2-Methyl-trans-aconitate <=> (Z)-But-2-ene-1,2,3-tricarboxylate. Reaction R11264. No gene is listed for this step.
Step 4: (Z)-But-2-ene-1,2,3-tricarboxylate <=> (2S,3R)-3-Hydroxybutane-1,2,3-tricarboxylate. (2S,3R)-3-Hydroxybutane-1,2,3-tricarboxylate <=> (Z)-But-2-ene-1,2,3-tricarboxylate + H2O (R04425, EC 4.2.1.99). Catalysed by aconitate hydratase A / 2-methylisocitrate dehydratase: acn.
Step 5: (2S,3R)-3-Hydroxybutane-1,2,3-tricarboxylate <=> Succinate. Reaction R00409. No gene is listed for this step.
Step 6: Succinate <=> Fumarate. Reaction R02164 (sdhA, sdhC, sdhB), as in step 6 of reaction sequence 5.
Step 7: Fumarate <=> (S)-Malate. Reaction R01082 (fum), as in step 5 of reaction sequence 5.
Step 8: (S)-Malate <=> Oxaloacetate. Reaction R00342 (mdh), as in step 2 of reaction sequence 3. Alternatively: (S)-Malate + Quinone <=> Oxaloacetate + Hydroquinone (R00361, EC 1.1.5.4). Catalysed by malate dehydrogenase (quinone): mqo (CDB402_1401).

Reaction sequence 7 (genes listed for only part of it):
Step 1: Nitrate <=> Nitrite. Nitrite + Acceptor + H2O <=> Nitrate + Reduced acceptor (R00798, EC 1.7.99.-). Catalysed by nitrate reductase / nitrite oxidoreductase, alpha subunit: narG (CDB402_0412); nitrate reductase / nitrite oxidoreductase, beta subunit: narH (CDB402_0411); nitrate reductase gamma subunit: narI (CDB402_0409).
Step 2: Nitrite <=> Nitric oxide. Nitric oxide + H2O + Ferricytochrome c <=> Nitrite + Ferrocytochrome c + H+ (R00783, EC 1.7.2.1). Catalysed by nitrite reductase (NO-forming): CDB402_1742. Alternatively: Nitric oxide + H2O + Oxidized azurin <=> Nitrite + Reduced azurin + H+ (R00785, EC 1.7.2.1). Catalysed by nitrite reductase (NO-forming): CDB402_1742.
Step 3: Nitric oxide <=> Nitrous oxide. 2 Nitric oxide + 2 Ferrocytochrome c + 2 H+ <=> Nitrous oxide + 2 Ferricytochrome c + H2O (R00294, EC 1.7.2.5). Catalysed by nitric oxide reductase subunit B: CDB402_2096.
Step 4: Nitrous oxide <=> Nitrogen. Reaction R02804. No gene is listed for this step.

Further reactions:
Acetyl-CoA <=> Malonyl-CoA. ATP + Acetyl-CoA + HCO3- <=> ADP + Orthophosphate + Malonyl-CoA (R00742, EC 6.4.1.2). Catalysed by acetyl-CoA/propionyl-CoA/long-chain acyl-CoA carboxylase, biotin carboxylase, biotin carboxyl carrier protein: accBC (CDB402_0564).
Propenoyl-CoA <=> Propanoyl-CoA. Propanoyl-CoA + NADP+ <=> Propenoyl-CoA + NADPH + H+ (R00919, EC 1.3.1.-). Catalysed by acrylyl-CoA reductase (NADPH): CDB402_1699.
Propanoyl-CoA <=> (S)-Methylmalonyl-CoA. ATP + Propanoyl-CoA + HCO3- <=> ADP + Orthophosphate + (S)-Methylmalonyl-CoA (R01859, EC 6.4.1.3). Catalysed by acetyl-CoA/propionyl-CoA/long-chain acyl-CoA carboxylase, biotin carboxylase, biotin carboxyl carrier protein: accBC; propionyl-CoA/long-chain acyl-CoA carboxylase carboxyl transferase subunit: accD1 (CDB402_0573), pccB1 (CDB402_0574); acyl-CoA carboxylase epsilon subunit: CDB402_0572.
(S)-Methylmalonyl-CoA <=> (R)-Methylmalonyl-CoA. (R)-Methylmalonyl-CoA <=> (S)-Methylmalonyl-CoA (R02765, EC 5.1.99.1). Catalysed by methylmalonyl-CoA/ethylmalonyl-CoA epimerase: CDB402_0932.
(R)-Methylmalonyl-CoA <=> Succinyl-CoA (R00833, EC 5.4.99.2). Catalysed by methylmalonyl-CoA mutase: sbm (CDB402_1179), CDB402_1180.
Acetoacetyl-CoA <=> Acetyl-CoA. 2 Acetyl-CoA <=> CoA + Acetoacetyl-CoA (R00238, EC 2.3.1.9). Catalysed by acetyl-CoA C-acetyltransferase: fadA (CDB402_1986).
(2S)-Ethylmalonyl-CoA <=> (2R)-Ethylmalonyl-CoA (R09979, EC 5.1.99.1). Catalysed by methylmalonyl-CoA/ethylmalonyl-CoA epimerase: CDB402_0932.
Oxaloacetate + Acetyl-CoA <=> Citrate. Citrate + CoA <=> Acetyl-CoA + H2O + Oxaloacetate (R00351, EC 2.3.3.1). Catalysed by citrate synthase: gltA (CDB402_0695).
Isocitrate <=> Oxalosuccinate. Isocitrate + NADP+ <=> Oxalosuccinate + NADPH + H+ (R01899, EC 1.1.1.42). Catalysed by isocitrate dehydrogenase: icd.
Oxalosuccinate <=> 2-Oxoglutarate. Oxalosuccinate <=> 2-Oxoglutarate + CO2 (R00268, EC 1.1.1.42). Catalysed by isocitrate dehydrogenase: icd.
2-Oxoglutarate <=> L-Glutamate. L-Glutamate + NADP+ + H2O <=> 2-Oxoglutarate + Ammonia + NADPH + H+ (R00248, EC 1.4.1.4). Catalysed by glutamate dehydrogenase (NADP+): gdh (CDB402_1452).
5-Oxopentanoate <=> Glutarate. 5-Oxopentanoate + NAD+ + H2O <=> Glutarate + NADH + H+ (R02401, EC 1.2.1.20). Catalysed by succinate-semialdehyde dehydrogenase / glutarate-semialdehyde dehydrogenase: CDB402_0720, CDB402_2191.
Glycine <=> L-Serine. 5,10-Methylenetetrahydrofolate + Glycine + H2O <=> Tetrahydrofolate + L-Serine (R00945, EC 2.1.2.1). Catalysed by glycine hydroxymethyltransferase: glyA (CDB402_0811).
D-Glycerate <=> 2-Phospho-D-glycerate. D-Glycerate + ATP <=> 2-Phospho-D-glycerate + ADP (R08572, EC 2.7.1.165). Catalysed by glycerate 2-kinase: CDB402_1453.
2-Phospho-D-glycerate <=> Phosphoenolpyruvate. 2-Phospho-D-glycerate <=> Phosphoenolpyruvate + H2O (R00658, EC 4.2.1.11). Catalysed by enolase 1/2/3: eno (CDB402_0796).
Formate + Tetrahydrofolate <=> 10-Formyltetrahydrofolate. Tetrahydrofolate + Formate + ATP <=> ADP + Orthophosphate + 10-Formyltetrahydrofolate (R00943, EC 6.3.4.3). Catalysed by formate--tetrahydrofolate ligase: fhs (CDB402_1162).
10-Formyltetrahydrofolate <=> 5,10-Methenyltetrahydrofolate. 5,10-Methenyltetrahydrofolate + H2O <=> 10-Formyltetrahydrofolate + H+ (R01655, EC 3.5.4.9). Catalysed by methylenetetrahydrofolate dehydrogenase (NADP+) / methenyltetrahydrofolate cyclohydrolase: folD (CDB402_0530).
5,10-Methenyltetrahydrofolate <=> 5,10-Methylenetetrahydrofolate. 5,10-Methylenetetrahydrofolate + NADP+ <=> 5,10-Methenyltetrahydrofolate + NADPH (R01220, EC 1.5.1.5). Catalysed by methylenetetrahydrofolate dehydrogenase (NADP+) / methenyltetrahydrofolate cyclohydrolase: folD.
(2R)-3-Sulfolactate <=> 3-Sulfopyruvate. (2R)-3-Sulfolactate + NAD+ <=> 3-Sulfopyruvate + NADH + H+ (R07136, EC 1.1.1.37). Catalysed by malate dehydrogenase: mdh.
L-Aspartate <=> 4-Phospho-L-aspartate. ATP + L-Aspartate <=> ADP + 4-Phospho-L-aspartate (R00480, EC 2.7.2.4). Catalysed by aspartate kinase: lysC (CDB402_0193).
4-Phospho-L-aspartate <=> L-Aspartate 4-semialdehyde. L-Aspartate 4-semialdehyde + Orthophosphate + NADP+ <=> 4-Phospho-L-aspartate + NADPH + H+ (R02291, EC 1.2.1.11). Catalysed by aspartate-semialdehyde dehydrogenase: CDB402_0195.
Ascorbate <=> L-Ascorbate 6-phosphate. Protein N(pi)-phospho-L-histidine + Ascorbate <=> Protein histidine + L-Ascorbate 6-phosphate (R07671, EC 2.7.1.194). Catalysed by ascorbate PTS system EIIA or EIIAB component: CDB402_2192; ascorbate PTS system EIIC component: ulaA (CDB402_2193).
L-Ribulose 5-phosphate <=> D-Xylulose 5-phosphate (R05850, EC 5.1.3.4). Catalysed by L-ribulose-5-phosphate 4-epimerase: CDB402_0109.
D-Fructose 6-phosphate <=> D-Fructose 1,6-bisphosphate. ATP + D-Fructose 6-phosphate <=> ADP + D-Fructose 1,6-bisphosphate (R00756, EC 2.7.1.11). Catalysed by ATP-dependent phosphofructokinase / diphosphate-dependent phosphofructokinase: pfkA (CDB402_0965).
Nitrate <=> Nitrite. Nitrate + Hydroquinone <=> Nitrite + Quinone + H2O (R09497, EC 1.7.5.1). Catalysed by nitrate reductase / nitrite oxidoreductase, alpha subunit: narG; nitrate reductase / nitrite oxidoreductase, beta subunit: narH; nitrate reductase gamma subunit: narI.
Acetaldehyde <=> Acetate. Acetaldehyde + NADP+ + H2O <=> Acetate + NADPH + H+ (R00711, EC 1.2.1.-). Catalysed by aldehyde dehydrogenase: aldA (CDB402_1967).
Succinate <=> Succinyl-CoA. Succinyl-CoA + Acetate <=> Acetyl-CoA + Succinate (R10343, EC 2.8.3.18). Catalysed by succinyl-CoA:acetate CoA-transferase: cat1 (CDB402_1772).
Pyruvate <=> Phosphoenolpyruvate. ATP + Pyruvate <=> ADP + Phosphoenolpyruvate (R00200, EC 2.7.1.40). Catalysed by pyruvate kinase: pyk (CDB402_1458).
Pyruvate <=> Acetyl-CoA. Pyruvate + CoA + NAD+ <=> Acetyl-CoA + CO2 + NADH + H+ (R00209, EC 1.2.1.104). Catalysed by pyruvate dehydrogenase E1 component: aceE (CDB402_1578); dihydrolipoyl dehydrogenase: lpd (CDB402_0284); pyruvate dehydrogenase E2 component (dihydrolipoyllysine-residue acetyltransferase): sucB (CDB402_1542).
Pyruvate <=> Acetyl-CoA. Acetyl-CoA + Formate <=> CoA + Pyruvate (R00212, EC 2.3.1.54). Catalysed by formate C-acetyltransferase: pflB (CDB402_0296).
Succinate semialdehyde <=> Succinate. Succinate semialdehyde + NAD+ + H2O <=> Succinate + NADH + H+ (R00713, EC 1.2.1.16). Catalysed by succinate-semialdehyde dehydrogenase / glutarate-semialdehyde dehydrogenase: CDB402_0720, CDB402_2191.
Succinate semialdehyde <=> Succinate. Succinate semialdehyde + NADP+ + H2O <=> Succinate + NADPH + H+ (R00714, EC 1.2.1.16, 1.2.1.79). Catalysed by succinate-semialdehyde dehydrogenase / glutarate-semialdehyde dehydrogenase: CDB402_0720, CDB402_2191.
Oxaloacetate <=> Phosphoenolpyruvate. GTP + Oxaloacetate <=> GDP + Phosphoenolpyruvate + CO2 (R00431, EC 4.1.1.32). Catalysed by phosphoenolpyruvate carboxykinase (GTP): pck (CDB402_2040).
Oxaloacetate <=> Phosphoenolpyruvate. ITP + Oxaloacetate <=> IDP + Phosphoenolpyruvate + CO2 (R00726, EC 4.1.1.32). Catalysed by phosphoenolpyruvate carboxykinase (GTP): pck.
2-Oxoglutarate <=> Succinyl-CoA. 2-Oxoglutarate + CoA + NAD+ <=> Succinyl-CoA + CO2 + NADH + H+ (R08549, EC 1.2.1.105). Catalysed by dihydrolipoyl dehydrogenase: lpd; multifunctional 2-oxoglutarate metabolism enzyme: sucA (CDB402_0878).
L-Glutamate <=> L-Glutamyl-tRNA(Glu). tRNA(Glu) + L-Glutamate + ATP <=> L-Glutamyl-tRNA(Glu) + Diphosphate + AMP (R05578, EC 6.1.1.17). Catalysed by glutamyl-tRNA synthetase: gltX (CDB402_0168), gltS (CDB402_0992).
L-Glutamyl-tRNA(Glu) <=> (S)-4-Amino-5-oxopentanoate. L-Glutamyl-tRNA(Glu) + NADPH + H+ <=> (S)-4-Amino-5-oxopentanoate + tRNA(Glu) + NADP+ (R04109, EC 1.2.1.70). Catalysed by glutamyl-tRNA reductase: hemA (CDB402_0314).
(S)-4-Amino-5-oxopentanoate <=> 5-Aminolevulinate. 5-Aminolevulinate <=> (S)-4-Amino-5-oxopentanoate (R02272, EC 5.4.3.8). Catalysed by glutamate-1-semialdehyde 2,1-aminomutase: hemL (CDB402_0323).
5-Aminolevulinate <=> Porphobilinogen. 2 5-Aminolevulinate <=> Porphobilinogen + 2 H2O (R00036, EC 4.2.1.24). Catalysed by porphobilinogen synthase: hemB (CDB402_0317).
Porphobilinogen <=> Hydroxymethylbilane. 4 Porphobilinogen + H2O <=> Hydroxymethylbilane + 4 Ammonia (R00084, EC 2.5.1.61). Catalysed by hydroxymethylbilane synthase: hemC (CDB402_0315).
Hydroxymethylbilane <=> Uroporphyrinogen III. Hydroxymethylbilane <=> Uroporphyrinogen III + H2O (R03165, EC 4.2.1.75). Catalysed by uroporphyrinogen III methyltransferase / synthase: hemD (CDB402_0316).
Uroporphyrinogen III <=> Precorrin 2. 2 S-Adenosyl-L-methionine + Uroporphyrinogen III <=> 2 S-Adenosyl-L-homocysteine + Precorrin 2 (R03194, EC 2.1.1.107). Catalysed by uroporphyrin-III C-methyltransferase: CDB402_1394; uroporphyrinogen III methyltransferase / synthase: hemD.
3-Phospho-D-glycerate <=> 3-Phosphonooxypyruvate. 3-Phospho-D-glycerate + NAD+ <=> 3-Phosphonooxypyruvate + NADH + H+ (R01513, EC 1.1.1.95). Catalysed by D-3-phosphoglycerate dehydrogenase / 2-oxoglutarate reductase: serA (CDB402_0981).
D-Fructose 6-phosphate <=> D-Fructose 1,6-bisphosphate. Diphosphate + D-Fructose 6-phosphate <=> Orthophosphate + D-Fructose 1,6-bisphosphate (R00764, EC 2.7.1.90). Catalysed by ATP-dependent phosphofructokinase / diphosphate-dependent phosphofructokinase: pfkA.
D-Ribose 5-phosphate <=> 5-Phospho-alpha-D-ribose 1-diphosphate. ATP + D-Ribose 5-phosphate <=> AMP + 5-Phospho-alpha-D-ribose 1-diphosphate (R01049, EC 2.7.6.1). Catalysed by ribose-phosphate pyrophosphokinase: prsA (CDB402_0782).
L-Serine <=> O-Acetyl-L-serine. L-Serine + Acetyl-CoA <=> O-Acetyl-L-serine + CoA (R00586, EC 2.3.1.30). Catalysed by serine O-acetyltransferase: CDB402_1758.
Hydrogen sulfide + O-Acetyl-L-serine <=> Acetate + L-Cysteine. O-Acetyl-L-serine + Hydrogen sulfide <=> L-Cysteine + Acetate (R00897, EC 2.5.1.47). Catalysed by cysteine synthase: cysK (CDB402_1757).
L-Serine <=> 5,10-Methylenetetrahydromethanopterin. L-Serine + 5,6,7,8-Tetrahydromethanopterin <=> 5,10-Methylenetetrahydromethanopterin + Glycine + H2O (R09099, EC 2.1.2.1). Catalysed by glycine hydroxymethyltransferase: glyA.
2-Phospho-D-glycerate <=> 3-Phospho-D-glycerate (R01518, EC 5.4.2.11). Catalysed by 2,3-bisphosphoglycerate-dependent phosphoglycerate mutase: gpmA (CDB402_0303).
alpha-D-Glucose 6-phosphate <=> beta-D-Fructose 6-phosphate (R02740, EC 5.3.1.9). Catalysed by glucose-6-phosphate isomerase: pgi.
D-Gluconic acid <=> 6-Phospho-D-gluconate. ATP + D-Gluconic acid <=> ADP + 6-Phospho-D-gluconate (R01737, EC 2.7.1.12). Catalysed by gluconokinase: gntK (CDB402_0170).
L-Aspartate 4-semialdehyde <=> (2S,4S)-4-Hydroxy-2,3,4,5-tetrahydrodipicolinate. L-Aspartate 4-semialdehyde + Pyruvate <=> (2S,4S)-4-Hydroxy-2,3,4,5-tetrahydrodipicolinate + H2O (R10147, EC 4.3.3.7). Catalysed by 4-hydroxy-tetrahydrodipicolinate synthase: CDB402_0423, dapA1 (CDB402_1374).
Ammonia <=> L-Glutamine. ATP + L-Glutamate + Ammonia <=> ADP + Orthophosphate + L-Glutamine (R00253, EC 6.3.1.2). Catalysed by glutamine synthetase: glnA1 (CDB402_1547), glnA2 (CDB402_1560).
3'-Phosphoadenylyl sulfate <=> Adenylyl sulfate. 3'-Phosphoadenylyl sulfate + H2O <=> Adenylyl sulfate + Orthophosphate (R00508, EC 3.1.3.7). Catalysed by 3'(2'), 5'-bisphosphate nucleotidase: cysQ (CDB402_0713).
Thiosulfate <=> Sulfite. Thiosulfate + Cyanide ion <=> Sulfite + Thiocyanate (R01931, EC 2.8.1.1). Catalysed by thiosulfate/3-mercaptopyruvate sulfurtransferase: sseA (CDB402_0565), sseB (CDB402_1953).
D-Glucose 1-phosphate <=> UDP-glucose. UTP + D-Glucose 1-phosphate <=> Diphosphate + UDP-glucose (R00289, EC 2.7.7.9). Catalysed by UTP--glucose-1-phosphate uridylyltransferase: galU (CDB402_0747).
UDP-glucose <=> UDP-glucuronate. UDP-glucose + H2O + 2 NAD+ <=> UDP-glucuronate + 2 NADH + 2 H+ (R00286, EC 1.1.1.22). Catalysed by UDPglucose 6-dehydrogenase: udgA (CDB402_2004).
O-Phospho-L-serine <=> L-Serine. O-Phospho-L-serine + H2O <=> L-Serine + Orthophosphate (R00582, EC 3.1.3.3). Catalysed by phosphoserine phosphatase: serB (CDB402_1729).
Ethanol <=> Acetaldehyde. Ethanol + NAD+ <=> Acetaldehyde + NADH + H+ (R00754, EC 1.1.1.1). Catalysed by alcohol dehydrogenase, propanol-preferring: adhA (CDB402_1966).
D-Fructose 1-phosphate <=> Glycerone phosphate. D-Fructose 1-phosphate <=> Glycerone phosphate + D-Glyceraldehyde (R02568, EC 4.1.2.13). Catalysed by fructose-bisphosphate aldolase, class II: fda.
alpha-D-Glucose <=> beta-D-Glucose (R01602, EC 5.1.3.3). Catalysed by aldose 1-epimerase: CDB402_0887.
beta-D-Glucose <=> beta-D-Glucose 6-phosphate. ATP + beta-D-Glucose <=> ADP + beta-D-Glucose 6-phosphate (R01600, EC 2.7.1.2). Catalysed by glucokinase: CDB402_0429, glk (CDB402_1523).
beta-D-Glucose <=> beta-D-Glucose 6-phosphate. Polyphosphate + beta-D-Glucose <=> Polyphosphate + beta-D-Glucose 6-phosphate (R02187, EC 2.7.1.63). Catalysed by polyphosphate glucokinase: ppgK (CDB402_1315).
alpha-D-Glucose <=> alpha-D-Glucose 6-phosphate. ATP + alpha-D-Glucose <=> ADP + alpha-D-Glucose 6-phosphate (R01786, EC 2.7.1.2). Catalysed by glucokinase: CDB402_0429, glk.
alpha-D-Glucose <=> alpha-D-Glucose 6-phosphate. Polyphosphate + alpha-D-Glucose <=> Polyphosphate + alpha-D-Glucose 6-phosphate (R02189, EC 2.7.1.63). Catalysed by polyphosphate glucokinase: ppgK.
D-Glucose 1-phosphate <=> alpha-D-Glucose 6-phosphate (R00959, EC 5.4.2.2). Catalysed by phosphoglucomutase: pgm (CDB402_1748).
Benzoyl phosphate <=> Benzoate. Benzoyl phosphate + H2O <=> Benzoate + Orthophosphate (R01421, EC 3.6.1.7). Catalysed by acylphosphatase: CDB402_1439.
L-Homoserine <=> O-Phospho-L-homoserine. ATP + L-Homoserine <=> ADP + O-Phospho-L-homoserine (R01771, EC 2.7.1.39). Catalysed by homoserine kinase: thrB (CDB402_0913).
O-Phospho-L-homoserine <=> L-Threonine. O-Phospho-L-homoserine + H2O <=> L-Threonine + Orthophosphate (R01466, EC 4.2.3.1). Catalysed by threonine synthase: thrC (CDB402_1555).
L-Homoserine <=> L-Aspartate 4-semialdehyde. L-Homoserine + NAD+ <=> L-Aspartate 4-semialdehyde + NADH + H+ (R01773, EC 1.1.1.3). Catalysed by homoserine dehydrogenase: hom (CDB402_0912).
L-Homoserine <=> L-Aspartate 4-semialdehyde. L-Homoserine + NADP+ <=> L-Aspartate 4-semialdehyde + NADPH + H+ (R01775, EC 1.1.1.3). Catalysed by homoserine dehydrogenase: hom.
L-Homoserine <=> O-Succinyl-L-homoserine. Succinyl-CoA + L-Homoserine <=> CoA + O-Succinyl-L-homoserine (R01777, EC 2.3.1.46). Catalysed by homoserine O-acetyltransferase/O-succinyltransferase: metX (CDB402_0533).
(S)-Lactate <=> Pyruvate. (S)-Lactate + NAD+ <=> Pyruvate + NADH + H+ (R00703, EC 1.1.1.27). Catalysed by L-lactate dehydrogenase: ldh1 (CDB402_0341), ldh2 (CDB402_2102).
N-Succinyl-LL-2,6-diaminoheptanedioate <=> LL-2,6-Diaminoheptanedioate. N-Succinyl-LL-2,6-diaminoheptanedioate + H2O <=> Succinate + LL-2,6-Diaminoheptanedioate (R02734, EC 3.5.1.18). Catalysed by succinyl-diaminopimelate desuccinylase: dapE (CDB402_0858).
LL-2,6-Diaminoheptanedioate <=> meso-2,6-Diaminoheptanedioate (R02735, EC 5.1.1.7). Catalysed by diaminopimelate epimerase: dapF (CDB402_1352).
meso-2,6-Diaminoheptanedioate <=> L-Lysine. meso-2,6-Diaminoheptanedioate <=> L-Lysine + CO2 (R00451, EC 4.1.1.20). Catalysed by diaminopimelate decarboxylase: lysA (CDB402_0911).
D-Allose 6-phosphate <=> D-Allulose 6-phosphate (R09030, EC 5.3.1.6). Catalysed by ribose 5-phosphate isomerase B: rpi.
O-Phospho-L-serine <=> 3-Phosphonooxypyruvate. O-Phospho-L-serine + 2-Oxoglutarate <=> 3-Phosphonooxypyruvate + L-Glutamate (R04173, EC 2.6.1.52). Catalysed by phosphoserine aminotransferase: serC (CDB402_0694).
2,3,4,5-Tetrahydrodipicolinate <=> (2S,4S)-4-Hydroxy-2,3,4,5-tetrahydrodipicolinate. 2,3,4,5-Tetrahydrodipicolinate + NAD+ + H2O <=> (2S,4S)-4-Hydroxy-2,3,4,5-tetrahydrodipicolinate + NADH + H+ (R04198, EC 1.17.1.8). Catalysed by 4-hydroxy-tetrahydrodipicolinate reductase: dapB (CDB402_1376).
2,3,4,5-Tetrahydrodipicolinate <=> (2S,4S)-4-Hydroxy-2,3,4,5-tetrahydrodipicolinate. 2,3,4,5-Tetrahydrodipicolinate + NADP+ + H2O <=> (2S,4S)-4-Hydroxy-2,3,4,5-tetrahydrodipicolinate + NADPH + H+ (R04199, EC 1.17.1.8). Catalysed by 4-hydroxy-tetrahydrodipicolinate reductase: dapB.
2,3,4,5-Tetrahydrodipicolinate <=> N-Succinyl-2-L-amino-6-oxoheptanedioate. Succinyl-CoA + 2,3,4,5-Tetrahydrodipicolinate + H2O <=> CoA + N-Succinyl-2-L-amino-6-oxoheptanedioate (R04365, EC 2.3.1.117). Catalysed by 2,3,4,5-tetrahydropyridine-2,6-dicarboxylate N-succinyltransferase: dapD (CDB402_0855), CDB402_0857.
N-Succinyl-LL-2,6-diaminoheptanedioate <=> N-Succinyl-2-L-amino-6-oxoheptanedioate. N-Succinyl-LL-2,6-diaminoheptanedioate + 2-Oxoglutarate <=> N-Succinyl-2-L-amino-6-oxoheptanedioate + L-Glutamate (R04475, EC 2.6.1.17). Catalysed by acetylornithine/N-succinyldiaminopimelate aminotransferase: argD (CDB402_1057).
trans-3-Chloro-2-propene-1-ol <=> trans-3-Chloroallyl aldehyde. trans-3-Chloro-2-propene-1-ol + NAD+ <=> trans-3-Chloroallyl aldehyde + NADH + H+ (R05233, EC 1.1.1.1). Catalysed by alcohol dehydrogenase, propanol-preferring: adhA.
cis-3-Chloro-2-propene-1-ol <=> cis-3-Chloroallyl aldehyde. cis-3-Chloro-2-propene-1-ol + NAD+ <=> cis-3-Chloroallyl aldehyde + NADH + H+ (R05234, EC 1.1.1.1). Catalysed by alcohol dehydrogenase, propanol-preferring: adhA.
1-Hydroxymethylnaphthalene <=> 1-Naphthaldehyde. 1-Hydroxymethylnaphthalene + NAD+ <=> 1-Naphthaldehyde + NADH + H+ (R06917, EC 1.1.1.1). Catalysed by alcohol dehydrogenase, propanol-preferring: adhA.
(2-Naphthyl)methanol <=> 2-Naphthaldehyde. (2-Naphthyl)methanol + NAD+ <=> 2-Naphthaldehyde + NADH + H+ (R06927, EC 1.1.1.1). Catalysed by alcohol dehydrogenase, propanol-preferring: adhA.
2,4-Diamino-6-nitrotoluene <=> 2,4-Diamino-6-hydroxylaminotoluene (R08034, EC 1.12.99.6). Catalysed by hydrogenase large subunit: CDB402_0586; hydrogenase small subunit: CDB402_0585.
Methanesulfonic acid <=> Sulfite. Methanesulfonic acid + Reduced FMN + Oxygen <=> FMN + Sulfite + H2O + Formaldehyde (R10206, EC 1.14.14.34, 1.14.14.5). Catalysed by FMN reductase: CDB402_1347.

This pathway is Microbial metabolism in diverse environments - Corynebacterium diphtheriae INCA 402.
KEGG pathway cdh01120
Class: Pathway map

Modules complete in this genome:
Pentose phosphate pathway (Pentose phosphate cycle) (M00004)
Pentose phosphate pathway, oxidative phase, glucose-6P => ribulose-5P (M00006)
Pentose phosphate pathway, non-oxidative phase, fructose-6P => ribose-5P (M00007)
Phosphate acetyltransferase-acetate kinase pathway, acetyl-CoA => acetate (M00579)
CAM (Crassulacean acid metabolism), dark (M00168)

Related pathways:
Glycolysis / Gluconeogenesis; Citrate cycle (TCA cycle); Pentose phosphate pathway; Fructose and mannose metabolism; Ascorbate and aldarate metabolism; Purine metabolism; Glycine, serine and threonine metabolism; Lysine biosynthesis; Lysine degradation; Tyrosine metabolism; Inositol phosphate metabolism; Pyruvate metabolism; Chloroalkane and chloroalkene degradation; Naphthalene degradation; Glyoxylate and dicarboxylate metabolism; Methane metabolism; Carbon fixation by Calvin cycle; Other carbon fixation pathways; Vitamin B6 metabolism; Nicotinate and nicotinamide metabolism; Nitrogen metabolism; Sulfur metabolism
